Lreu_from_iML1515 (Lactobacillus_reuteri_MM41A_GEM): Alternate Carbon Metabolism
Organism: GEM for L.reuteri by templateiML1515
36 reactions and 48 genes.
The model file names no subsystems; reactions are grouped by the subsystem or pathway that their identifiers have in BiGG, VMH, KEGG or MetaCyc, so a group may be only a fragment of its pathway.

1. Xylulokinase (XYLK), EC 2.7.1.17
   ATP + D-Xylulose → ADP + H+ + D-Xylulose 5-phosphate  (cytosol)
   Genes: b0063_missing or MBLCLPDI_00882

2. L-ribulose-phosphate 4-epimerase (RBP4E), EC 5.1.3.4
   L-Ribulose 5-phosphate ⇌ D-Xylulose 5-phosphate  (cytosol)
   Genes: b4198_missing or MBLCLPDI_00531 or b3583_missing

3. Phosphopentomutase (PPM), EC 5.4.2.-, 5.4.2.2, 5.4.2.7
   Alpha-D-Ribose 1-phosphate ⇌ Alpha-D-Ribose 5-phosphate  (cytosol)
   Genes: MBLCLPDI_00118

4. Ribose 5-phosphate phosphatase (R5PP)
   H2O + Alpha-D-Ribose 5-phosphate → Phosphate + D-Ribose  (cytosol)
   Genes: b2293_missing or b2690_missing or MBLCLPDI_00595 or MBLCLPDI_00614 or MBLCLPDI_00241

5. Ribokinase (RBK), EC 2.7.1.15
   ATP + D-Ribose → ADP + H+ + Alpha-D-Ribose 5-phosphate  (cytosol)
   Genes: MBLCLPDI_00445

6. Glucosamine-6-phosphate deaminase (G6PDA), EC 3.5.99.6
   D-Glucosamine 6-phosphate + H2O → D-Fructose 6-phosphate + Ammonium  (cytosol)
   Genes: MBLCLPDI_01155

7. D-fructose 6-phosphate phosphatase (F6PP)
   D-Fructose 6-phosphate + H2O → D-Fructose + Phosphate  (cytosol)
   Genes: b2293_missing or MBLCLPDI_00241 or MBLCLPDI_00595 or b2690_missing or b3826_missing

8. UDPglucose 4-epimerase (UDPG4E), EC 5.1.3.2
   UDPglucose ⇌ UDPgalactose  (cytosol)
   Genes: MBLCLPDI_00368

9. B-galactosidase (LACZ), EC 3.2.1.108, 3.2.1.23
   H2O + Lactose → D-Galactose + D-Glucose  (cytosol)
   Genes: MBLCLPDI_00315

10. Galactokinase (GALKr), EC 2.7.1.6
   ATP + D-Galactose ⇌ ADP + Alpha-D-Galactose 1-phosphate + H+  (cytosol)
   Genes: MBLCLPDI_01933

11. D-glucose O-acetyltransferase (GLCATr), EC 2.3.1.79
   Acetyl-CoA + D-Glucose ⇌ 6-Acetyl-D-glucose + CoA  (cytosol)
   Genes: MBLCLPDI_00533

12. Trehalose-6-phosphate hydrolase (TRE6PH), EC 3.2.1.122, 3.2.1.93
   H2O + Alpha,alpha'-Trehalose 6-phosphate → D-Glucose 6-phosphate + D-Glucose  (cytosol)
   Genes: MBLCLPDI_00088

13. Phosphoglucomutase (PGMT), EC 5.4.2.2, 5.4.2.5, 5.4.2.8
   D-Glucose 1-phosphate ⇌ D-Glucose 6-phosphate  (cytosol)
   Genes: b0688_missing or b2690_missing or MBLCLPDI_00060

14. Alcohol dehydrogenase (glycerol) (ALCD19), EC 1.1.1.21, 1.1.1.72
   D-Glyceraldehyde + H+ + NADH ⇌ Glycerol + NAD+  (cytosol)
   Genes: MBLCLPDI_01648 or MBLCLPDI_00350

15. Glycerol kinase (GLYK), EC 2.7.1.30
   ATP + Glycerol → ADP + Glycerol 3-phosphate + H+  (cytosol)
   Genes: MBLCLPDI_01192

16. Glycerol-3-phosphatase (G3PT), EC 3.1.3.21
   Glycerol 3-phosphate + H2O → Glycerol + Phosphate  (cytosol)
   Genes: MBLCLPDI_00595 or MBLCLPDI_00614

17. Glycerol dehydrogenase (GLYCDx), EC 1.1.1.6
   Glycerol + NAD+ → Dihydroxyacetone + H+ + NADH  (cytosol)
   Genes: MBLCLPDI_02000

18. Dihydroxyacetone phosphotransferase (DHAPT), EC 2.7.1.121
   Dihydroxyacetone + Phosphoenolpyruvate → Dihydroxyacetone phosphate + Pyruvate  (cytosol)
   Genes: b2415_missing and b1198_missing and b1200_missing and MBLCLPDI_01475 and b1199_missing

19. Tagatose-bisphosphate aldolase (TGBPA), EC 4.1.2.40
   D-Tagatose 1,6-biphosphate ⇌ Dihydroxyacetone phosphate + Glyceraldehyde 3-phosphate  (cytosol)
   Genes: (b3132_missing and MBLCLPDI_00256) or (b2095_missing and b2096_missing)

20. Glycerol-3-phosphate dehydrogenase (NADP) (G3PD2), EC 1.1.1.94
   Glycerol 3-phosphate + NADP+ ⇌ Dihydroxyacetone phosphate + H+ + NADPH  (cytosol)
   Genes: MBLCLPDI_00402

21. Adenosine hydrolase (ADNUC), EC 3.2.2.1, 3.2.2.7, 3.2.2.8
   Adenosine + H2O → Adenine + D-Ribose  (cytosol)
   Genes: MBLCLPDI_00108

22. 2,5-diketo-D-gluconate reductase (DKGLCNR1)
   2,5-diketo-D-gluconate + H+ + NADPH → 2-Dehydro-L-gulonate + NADP+  (cytosol)
   Genes: MBLCLPDI_02063 or b0207_missing

23. L-arabinose isomerase (ARAI), EC 5.3.1.4, 5.3.1.5
   L-Arabinose ⇌ L-Ribulose  (cytosol)
   Genes: MBLCLPDI_00532

24. Cytidine hydrolase (CYTDH), EC 3.2.2.3, 3.2.2.8
   Cytidine + H2O → Cytosine + D-Ribose  (cytosol)
   Genes: MBLCLPDI_00963 or b2162_missing or MBLCLPDI_00108

25. Phosphate acetyltransferase (PTA2), EC 2.3.1.222, 2.3.1.8
   Phosphate + Propanoyl-CoA → CoA + Propanoyl phosphate  (cytosol)
   Genes: MBLCLPDI_00439

26. Phosphopentomutase 2 (deoxyribose) (PPM2), EC 5.4.2.7
   2-Deoxy-D-ribose 1-phosphate ⇌ 2-Deoxy-D-ribose 5-phosphate  (cytosol)
   Genes: MBLCLPDI_00118

27. Uridine hydrolase (URIH), EC 3.2.2.3
   H2O + Uridine → D-Ribose + Uracil  (cytosol)
   Genes: MBLCLPDI_00963 or b2162_missing or MBLCLPDI_00108

28. Maltose O-acetyltransferase (MALTATr), EC 2.3.1.79
   Acetyl-CoA + Maltose ⇌ Acetyl-maltose + CoA  (cytosol)
   Genes: MBLCLPDI_00533

29. Gamma-glutamyl-gamma-aminobutyric acid hydrolase (GGGABAH), EC 3.5.1.94
   Gamma-glutamyl-gamma aminobutyric acid + H2O → 4-Aminobutanoate + L-Glutamate  (cytosol)
   Genes: MBLCLPDI_00068

30. Aldose-1-epimerase (GALM2pp), EC 5.1.3.3
   Beta D-Galactose → D-Galactose  (periplasm)
   Genes: MBLCLPDI_01697

31. Mannose 6-phosphate phosphatase (MN6PP)
   H2O + D-Mannose 6-phosphate → D-Mannose + Phosphate  (cytosol)
   Genes: MBLCLPDI_00241 or MBLCLPDI_00595 or b1727_missing or b3826_missing

32. Glycerol-2-phosphate phosphatase (G2PP), EC 3.1.3.19
   Glycerol 2-phosphate + H2O → Glycerol + Phosphate  (cytosol)
   Genes: MBLCLPDI_00718

33. Erythrose-4-phosphate phosphatase (E4PP)
   D-Erythrose 4-phosphate + H2O → D-erythrose + Phosphate  (cytosol)
   Genes: b3826_missing or b2293_missing or MBLCLPDI_00595 or b2690_missing or b1727_missing

34. D-fructose 1-phosphate phosphatase (F1PP)
   D-Fructose 1-phosphate + H2O → D-Fructose + Phosphate  (cytosol)
   Genes: MBLCLPDI_00595 or b2690_missing or b2293_missing or MBLCLPDI_00241

35. Oxalyl-CoA decarboxylase (OXCDC), EC 4.1.1.8
   H+ + Oxalyl-CoA → CO2 + Formyl-CoA(4-)  (cytosol)
   Genes: MBLCLPDI_00544

36. Formyl-CoA Transferase (FORCT), EC 2.8.3.16
   Formyl-CoA(4-) + Oxalate ⇌ Formate + Oxalyl-CoA  (cytosol)
   Genes: MBLCLPDI_00545

Genes: b0063_missing, MBLCLPDI_00882, MBLCLPDI_00445, MBLCLPDI_01192, MBLCLPDI_00118, MBLCLPDI_01155, b4198_missing, MBLCLPDI_00531, b3583_missing, MBLCLPDI_00368, MBLCLPDI_00315, MBLCLPDI_00088, MBLCLPDI_00595, MBLCLPDI_00614, MBLCLPDI_01648, MBLCLPDI_00350, b3132_missing, MBLCLPDI_00256, b2095_missing, b2096_missing, MBLCLPDI_00108, b0688_missing, b2690_missing, MBLCLPDI_00060, MBLCLPDI_02063, b0207_missing, b2415_missing, b1198_missing, b1200_missing, MBLCLPDI_01475, b1199_missing, MBLCLPDI_00532, MBLCLPDI_00402, MBLCLPDI_02000, MBLCLPDI_00963, b2162_missing, MBLCLPDI_00439, MBLCLPDI_00533, MBLCLPDI_00068, MBLCLPDI_01697, MBLCLPDI_00241, b1727_missing, b3826_missing, b2293_missing, MBLCLPDI_01933, MBLCLPDI_00544, MBLCLPDI_00545, MBLCLPDI_00718